One subsystem of V (opencobra/cobratoolbox), a genome-scale metabolic model of Homo sapiens: 19 reactions and 51 genes.

1. inositol oxygenase, EC 1.13.99.1
   myo-Inositol + O2 -> D-Glucuronate + H2O + H+  (cytosol)
   Genes: MIOX

2. inositol-1,3,4,5-trisphosphate 5-phosphatase
   H2O + 1D-myo-Inositol 1,3,4,5-tetrakisphosphate -> 1D-myo-Inositol 1,3,4-trisphosphate + Phosphate  (cytosol)
   Genes: (INPP5D) or (SYNJ1) or (INPPL1) or (INPP5J) or (SYNJ1) or (INPP5J) or (INPP5B) or (INPP5E) or (INPP5A)

3. inositol-1,3,4-trisphosphate 1-phosphatase, EC 3.1.3.57
   H2O + 1D-myo-Inositol 1,3,4-trisphosphate -> 1D-myo-Inositol 3,4-bisphosphate + Phosphate  (cytosol)
   Genes: INPP1

4. inositol-3,4-bisphosphate 4-phosphatase, EC 3.1.3.66
   H2O + 1D-myo-Inositol 3,4-bisphosphate -> 1D-myo-Inositol 3-phosphate + Phosphate  (cytosol)
   Genes: (INPP4A) or (INPP4A) or (INPP4B)

5. myo-inositol 3-phosphatase, EC 3.1.3.25
   H2O + 1D-myo-Inositol 3-phosphate -> myo-Inositol + Phosphate  (cytosol)
   Genes: (IMPA1) or (IMPA2)

6. inositol-1,4,5-trisphosphate 3-kinase
   ATP + 1D-myo-Inositol 1,4,5-trisphosphate -> ADP + H+ + 1D-myo-Inositol 1,3,4,5-tetrakisphosphate  (cytosol)
   Genes: (ITPKA) or (ITPKC) or (ITPKB)

7. inositol-1,4,5-trisphosphate 5-phosphatase
   H2O + 1D-myo-Inositol 1,4,5-trisphosphate -> 1D-myo-Inositol 1,4-bisphosphate + Phosphate  (cytosol)
   Genes: (INPP5D) or (SYNJ1) or (INPPL1) or (INPP5J) or (SYNJ1) or (INPP5J) or (INPP5B) or (INPP5E) or (INPP5A)

8. inositol-1,4-bisphosphate 1-phosphatase, EC 3.1.3.57
   H2O + 1D-myo-Inositol 1,4-bisphosphate -> 1D-myo-Inositol 4-phosphate + Phosphate  (cytosol)
   Genes: INPP1

9. myo-inositol 4-phosphatase, EC 3.1.3.25
   H2O + 1D-myo-Inositol 4-phosphate -> myo-Inositol + Phosphate  (cytosol)
   Genes: (IMPA1) or (IMPA2)

10. phosphatidylinositol-3,4,5-trisphosphate 3-phosphatase
   H2O + phosphatidylinositol-3,4,5-trisphosphate (Homo sapiens) -> phosphatidylinositol 4,5-bisphosphate (Homo sapiens) + Phosphate  (cytosol)
   Genes: PTEN

11. phosphatidylinositol 4,5-bisphosphate 3-kinase
   ATP + phosphatidylinositol 4,5-bisphosphate (Homo sapiens) -> ADP + H+ + phosphatidylinositol-3,4,5-trisphosphate (Homo sapiens)  (cytosol)
   Genes: (PIK3CA and PIK3R3) or (PIK3CD and PIK3R1) or (PIK3CA and PIK3R1) or (PIK3R1 and PIK3CB) or (PIK3CD and PIK3R1) or (HCST and PIK3CG) or (PIK3CD and PIK3R2) or (PIK3CB and PIK3R1) or (PIK3R3 and PIK3CB) or (PIK3R2 and PIK3CB) or (PIK3CB and PIK3R1) or (PIK3CA and PIK3R1) or (PIK3R1 and PIK3CA) or (PIK3R5 and PIK3CG) or (PIK3CD and PIK3R3) or (PIK3R1 and PIK3CD) or (PIK3R2 and PIK3CA)

12. phosphatidylinositol-4,5-bisphosphate 5-phosphatase
   H2O + phosphatidylinositol 4,5-bisphosphate (Homo sapiens) -> 1-Phosphatidyl-1D-myo-inositol 4-phosphate (Homo sapiens) + Phosphate  (cytosol)
   Genes: (SYNJ1) or (INPP5E) or (OCRL) or (SYNJ2) or (SYNJ1) or (OCRL) or (INPP5B)

13. phosphatidylinositol 4-phosphate 3-kinase
   ATP + 1-Phosphatidyl-1D-myo-inositol 4-phosphate (Homo sapiens) -> ADP + H+ + phosphatidylinositol-3,4-bisphosphate (Homo sapiens)  (cytosol)
   Genes: (PIK3CA and PIK3R1) or (PIK3C2A) or (PIK3CB and PIK3R1) or (PIK3CD and PIK3R1) or (PIK3R1 and PIK3CD) or (PIK3R2 and PIK3CB) or (PIK3R1 and PIK3CB) or (PIK3R2 and PIK3CA) or (PIK3R5 and PIK3CG) or (PIK3CD and PIK3R2) or (PIK3C2G) or (PIK3R1 and PIK3CA) or (PIK3CD and PIK3R1) or (PIK3CA and PIK3R3) or (PIK3CB and PIK3R1) or (PIK3C2B) or (PIK3CD and PIK3R3) or (PIK3R3 and PIK3CB) or (PIK3CA and PIK3R1) or (HCST and PIK3CG)

14. phosphatidylinositol 3,4-bisphosphate 5-kinase
   ATP + phosphatidylinositol-3,4-bisphosphate (Homo sapiens) -> ADP + H+ + phosphatidylinositol-3,4,5-trisphosphate (Homo sapiens)  (cytosol)
   Genes: (PIP5K1A) or (PIP5K1C) or (PIP5K1B)

15. phosphatidylinositol 4,5-bisphosphate phospholipase C
   H2O + phosphatidylinositol 4,5-bisphosphate (Homo sapiens) -> diacylglycerol (homo sapiens) + H+ + 1D-myo-Inositol 1,4,5-trisphosphate  (cytosol)
   Genes: (PLCH2) or (PLCB4) or (PLCD1) or (PLCD3) or (PLCZ1) or (PLCD4) or (PLCL1) or (PLCB3) or (PLCB4) or (PLCH1) or (PLCB1) or (PLCXD2) or (PLCG1) or (PLCG1) or (PLCB1) or (PLCE1) or (PLCB2) or (PLCG2)

16. phosphatidylinositol-3,5-bisphosphate 3-phosphatase
   H2O + phosphatidylinositol-3,5-bisphosphate (Homo sapiens) -> 1-Phosphatidyl-1D-myo-inositol 5-phosphate (Homo sapiens) + Phosphate  (cytosol)
   Genes: (MTMR3) or (MTMR3) or (MTMR3)

17. phosphatidylinositol-5-phosphate 3-kinase
   ATP + 1-Phosphatidyl-1D-myo-inositol 5-phosphate (Homo sapiens) -> ADP + H+ + phosphatidylinositol-3,5-bisphosphate (Homo sapiens)  (cytosol)
   Genes: (PIK3R1 and PIK3CB) or (PIK3R5 and PIK3CG) or (PIK3R1 and PIK3CA) or (PIK3CD and PIK3R1) or (PIK3C2B) or (PIK3C2A) or (PIK3CD and PIK3R2) or (PIK3R1 and PIK3CD) or (PIK3R2 and PIK3CB) or (PIK3CA and PIK3R1) or (PIK3C2G) or (PIK3CA and PIK3R3) or (PIK3CB and PIK3R1) or (HCST and PIK3CG) or (PIK3R3 and PIK3CB) or (PIK3CD and PIK3R1) or (PIK3R2 and PIK3CA) or (PIK3C3) or (PIK3CD and PIK3R3) or (PIK3CB and PIK3R1) or (PIK3CA and PIK3R1)

18. phosphatidylinositol-3-phosphate 3-phosphatase
   H2O + 1-Phosphatidyl-1D-myo-inositol 3-phosphate (Homo sapiens) -> phosphatidylinositol (homo sapiens) + Phosphate  (cytosol)
   Genes: (MTMR3) or (MTMR3) or (MTMR3)

19. phosphatidylinositol 3-kinase
   ATP + phosphatidylinositol (homo sapiens) -> ADP + H+ + 1-Phosphatidyl-1D-myo-inositol 3-phosphate (Homo sapiens)  (cytosol)
   Genes: (PIK3R1 and PIK3CA) or (PIK3CD and PIK3R1) or (PIK3C2A) or (PIK3R1 and PIK3CB) or (PIK3CD and PIK3R1) or (PIK3R1 and PIK3CD) or (PIK3CB and PIK3R1) or (PIK3CB and PIK3R1) or (PIK3CA and PIK3R1) or (PIK3R5 and PIK3CG) or (PIK3CD and PIK3R2) or (PIK3C2G) or (PIK3CA and PIK3R1) or (PIK3R3 and PIK3CB) or (PIK3R2 and PIK3CA) or (PIK3CA and PIK3R3) or (PIK3C2B) or (PIK3CD and PIK3R3) or (PIK3R2 and PIK3CB) or (PIK3C3) or (HCST and PIK3CG)

Subsystem: Inositol Phosphate Metabolism